Phenylalanine, tyrosine and tryptophan biosynthesis in Ligilactobacillus salivarius
Subsystem of Lactobacillus salivarius strain 778_LSAL (Tjmoutinho/Lactobacillus), a genome-scale metabolic model of Ligilactobacillus salivarius. It holds 3 reactions and 3 genes.
The model file names no subsystems; reactions are grouped by the subsystem or pathway that their identifiers have in BiGG, VMH, KEGG or MetaCyc, so a group may be only a fragment of its pathway.

1. Shikimate:NADP+ 3-oxidoreductase (rxn01740_c), EC 1.1.1.25, 1.1.1.282
   NADP + Shikimate <=> NADPH + H+ + 3-Dehydroshikimate  (cytosol)
   Genes: 1624_._28_._peg_._347

2. L-arogenate:2-oxoglutarate aminotransferase (rxn01270_c), EC 2.6.1.57, 2.6.1.78
   Oxaloacetate + Pretyrosine <=> L-Aspartate + Prephenate  (cytosol)
   Genes: 1624_._28_._peg_._104

3. 3-Dehydroquinate hydro-lyase (rxn02213_c), EC 4.2.1.10
   5-Dehydroquinate => H2O + 3-Dehydroshikimate  (cytosol)
   Genes: 1624_._28_._peg_._346